enterocyte_BiGG (Anna-cell/mimeco): VITAMIN A METABOLISM
Organism: Homo sapiens
4 reactions and 9 genes.
The model file names no subsystems; reactions are grouped by the subsystem or pathway that their identifiers have in BiGG, VMH, KEGG or MetaCyc, so a group may be only a fragment of its pathway.

reaction | equation | compartment | EC | gene rule | PMID
RDH1: retinol dehydrogenase (all-trans) | NAD+ + All-trans-Retinol <=> H+ + NADH + All-trans-Retinal | cytosol | 1.1.1.1, 1.1.1.105 | RDH5 or RDH16 | -
RADH: retinal dehydrogenase | H2O + NAD+ + All-trans-Retinal <=> 2 H+ + NADH + all-trans-retinoate | cytosol | 1.2.1.36 | - | -
RADH2: retinal dehydrogenase (NADPH) | H2O + NADP+ + All-trans-Retinal <=> 2 H+ + NADPH + all-trans-retinoate | cytosol | - | - | -
RDH1a: retinol dehydrogenase (all-trans,NADPH) | NADP+ + All-trans-Retinol <=> H+ + NADPH + All-trans-Retinal | cytosol | 1.1.1.-, 1.1.1.300 | RDH10 or RDH13 or RDH12 or RDH11 or SDR16C5 or RDH14 or RDH8 | -